v4.1.2 (JBiaggi/GECKO): Biosynthesis of antibiotics (part 4 of 5)
Organism: Yarrowia lipolytica
496 reactions and 200 genes.

- 3.38427 prot_Q6CE87 [cytoplasm] + H+ [mitochondrion] + N-acetyl-L-gamma-glutamyl phosphate [mitochondrion] + NADPH [mitochondrion] -> 2-acetamido-5-oxopentanoate [mitochondrion] + NADP(+) [mitochondrion] + phosphate [mitochondrion]. N-acetyl-g-glutamyl-phosphate reductase (EC 1.2.1.38, 2.7.2.8), encoded by YALI0B17666g. Reaction included due to orthology and bidirectional BLAST with S. cerevisiae gene, added by getModelFromHomology
- 0.0616875 prot_Q6CD79 [cytoplasm] + acetaldehyde [mitochondrion] + H2O [mitochondrion] + NADP(+) [mitochondrion] -> acetate [mitochondrion] + 2 H+ [mitochondrion] + NADPH [mitochondrion]. aldehyde dehydrogenase (acetylaldehyde, NADP) (EC 1.2.1.5), encoded by YALI0C03025g. PMID 15256563. Reaction included due to orthology with S. cerevisiae gene, added by getModelFromHomology
- 0.00213856 prot_Q6C2Q5 [cytoplasm] + acetate [mitochondrion] + ATP [mitochondrion] + CoA [mitochondrion] -> acetyl-CoA [mitochondrion] + AMP [mitochondrion] + diphosphate [mitochondrion]. acetyl-CoA synthetase (EC 6.2.1.1), encoded by YALI0F05962g. Reaction included due to bidirectional BLAST with S. cerevisiae gene, added by getModelFromHomology
- 2.24761e-06 prot_Q6CFB6 [cytoplasm] + 2 acetyl-CoA [mitochondrion] -> acetoacetyl-CoA [mitochondrion] + CoA [mitochondrion]. acetyl-CoA C-acetyltransferase (EC 2.3.1.9), encoded by YALI0B08536g.
- 2.95713 prot_Q6BZW0 [cytoplasm] + acetoacetyl-CoA [mitochondrion] + acetyl-CoA [mitochondrion] + H2O [mitochondrion] -> 3-hydroxy-3-methylglutaryl-CoA [mitochondrion] + CoA [mitochondrion] + H+ [mitochondrion]. hydroxymethylglutaryl CoA synthase (EC 2.3.3.10), encoded by YALI0F30481g. Reaction included due to orthology and bidirectional BLAST with S. cerevisiae gene, added by getModelFromHomology
- 2.29761e-06 prot_Q6L8K7 [cytoplasm] + 2 acetyl-CoA [mitochondrion] -> acetoacetyl-CoA [mitochondrion] + CoA [mitochondrion]. acetyl-CoA C-acetyltransferase (EC 2.3.1.9), encoded by YALI0E11099g.
- 0.480388 prot_Q6C793 [cytoplasm] + acetyl-CoA [mitochondrion] + H2O [mitochondrion] + oxaloacetate [mitochondrion] -> citrate [mitochondrion] + CoA [mitochondrion] + H+ [mitochondrion]. citrate synthase (EC 2.3.3.1), encoded by YALI0E02684g. PMID 9140965. Reaction included due to orthology and bidirectional BLAST with S. cerevisiae gene, added by getModelFromHomology
- 0.0615799 prot_Q6C9V7 [cytoplasm] + acetaldehyde [mitochondrion] + H2O [mitochondrion] + NADP(+) [mitochondrion] -> acetate [mitochondrion] + 2 H+ [mitochondrion] + NADPH [mitochondrion]. aldehyde dehydrogenase (acetylaldehyde, NADP) (EC 1.2.1.5), encoded by YALI0D07942g. PMID 15256563. Reaction included due to orthology with S. cerevisiae gene, added by getModelFromHomology
- 0.0654201 prot_Q6C7J6 [cytoplasm] + acetaldehyde [mitochondrion] + H2O [mitochondrion] + NADP(+) [mitochondrion] -> acetate [mitochondrion] + 2 H+ [mitochondrion] + NADPH [mitochondrion]. aldehyde dehydrogenase (acetylaldehyde, NADP) (EC 1.2.1.5), encoded by YALI0E00264g. PMID 15256563. Reaction included due to orthology with S. cerevisiae gene, added by getModelFromHomology
- 0.0649028 prot_Q6C2W9 [cytoplasm] + acetaldehyde [mitochondrion] + H2O [mitochondrion] + NADP(+) [mitochondrion] -> acetate [mitochondrion] + 2 H+ [mitochondrion] + NADPH [mitochondrion]. aldehyde dehydrogenase (acetylaldehyde, NADP) (EC 1.2.1.5), encoded by YALI0F04444g. PMID 15256563. Reaction included due to orthology with S. cerevisiae gene, added by getModelFromHomology
- 0.0616875 prot_Q6CD79 [cytoplasm] + H2O [mitochondrion] + indol-3-ylacetaldehyde [mitochondrion] + NADP(+) [mitochondrion] -> 2 H+ [mitochondrion] + indole-3-acetate [mitochondrion] + NADPH [mitochondrion]. aldehyde dehydrogenase (indole-3-acetaldehyde, NADP) (EC 1.2.1.5), encoded by YALI0C03025g. PMID 9675847. Reaction included due to orthology with S. cerevisiae gene, added by getModelFromHomology
- 0.0615799 prot_Q6C9V7 [cytoplasm] + H2O [mitochondrion] + indol-3-ylacetaldehyde [mitochondrion] + NADP(+) [mitochondrion] -> 2 H+ [mitochondrion] + indole-3-acetate [mitochondrion] + NADPH [mitochondrion]. aldehyde dehydrogenase (indole-3-acetaldehyde, NADP) (EC 1.2.1.5), encoded by YALI0D07942g. PMID 9675847. Reaction included due to orthology with S. cerevisiae gene, added by getModelFromHomology
- 0.0654201 prot_Q6C7J6 [cytoplasm] + H2O [mitochondrion] + indol-3-ylacetaldehyde [mitochondrion] + NADP(+) [mitochondrion] -> 2 H+ [mitochondrion] + indole-3-acetate [mitochondrion] + NADPH [mitochondrion]. aldehyde dehydrogenase (indole-3-acetaldehyde, NADP) (EC 1.2.1.5), encoded by YALI0E00264g. PMID 9675847. Reaction included due to orthology with S. cerevisiae gene, added by getModelFromHomology
- 0.0649028 prot_Q6C2W9 [cytoplasm] + H2O [mitochondrion] + indol-3-ylacetaldehyde [mitochondrion] + NADP(+) [mitochondrion] -> 2 H+ [mitochondrion] + indole-3-acetate [mitochondrion] + NADPH [mitochondrion]. aldehyde dehydrogenase (indole-3-acetaldehyde, NADP) (EC 1.2.1.5), encoded by YALI0F04444g. PMID 9675847. Reaction included due to orthology with S. cerevisiae gene, added by getModelFromHomology
- 0.0505065 prot_Q6C2Y4 [cytoplasm] + isocitrate [mitochondrion] + NADP(+) [mitochondrion] -> 2-oxoglutarate [mitochondrion] + CO2 [mitochondrion] + NADPH [mitochondrion]. isocitrate dehydrogenase (EC 1.1.1.42), encoded by YALI0F04095g. PMID 1989987, 8099357. Reaction included due to bidirectional BLAST with S. cerevisiae gene, added by getModelFromHomology
- 5.78927 prot_Q6C627 [cytoplasm] + L-glutamate [mitochondrion] + N(2)-acetyl-L-ornithine [mitochondrion] -> N-acetyl-L-glutamate [mitochondrion] + ornithine [mitochondrion]. ornithine transacetylase (EC 2.3.1.1, 2.3.1.35), encoded by YALI0E13057g. Reaction included due to bidirectional BLAST with S. cerevisiae gene, added by getModelFromHomology
- 0.36937 prot_Q6C6Z1 [cytoplasm] + 0.370398 prot_Q6CA33 [cytoplasm] + isocitrate [mitochondrion] + NAD [mitochondrion] -> 2-oxoglutarate [mitochondrion] + CO2 [mitochondrion] + NADH [mitochondrion]. isocitrate dehydrogenase (NAD+) (EC 1.1.1.41), encoded by YALI0E05137g and YALI0D06303g. PMID 1644826.
- 0.36937 prot_Q6C6Z1 [cytoplasm] + isocitrate [mitochondrion] + NAD [mitochondrion] -> 2-oxoglutarate [mitochondrion] + CO2 [mitochondrion] + NADH [mitochondrion]. isocitrate dehydrogenase (NAD+) (EC 1.1.1.41), encoded by YALI0E05137g. PMID 1644826.
- 8.19513e-05 prot_Q6C8V3 [cytoplasm] + H+ [mitochondrion] + NADH [mitochondrion] + oxaloacetate [mitochondrion] -> (S)-malate [mitochondrion] + NAD [mitochondrion]. malate dehydrogenase (reversible) (EC 1.1.1.37), encoded by YALI0D16753g. PMID 9175438.
- 0.00843607 prot_Q6C5X9 [cytoplasm] + (S)-malate [mitochondrion] + NAD [mitochondrion] -> H+ [mitochondrion] + NADH [mitochondrion] + oxaloacetate [mitochondrion]. malate dehydrogenase (EC 1.1.1.37), encoded by YALI0E14190g. PMID 9175438.
- 7.91575e-05 prot_Q6C5X9 [cytoplasm] + H+ [mitochondrion] + NADH [mitochondrion] + oxaloacetate [mitochondrion] -> (S)-malate [mitochondrion] + NAD [mitochondrion]. malate dehydrogenase (reversible) (EC 1.1.1.37), encoded by YALI0E14190g. PMID 9175438.
- 0.907374 prot_Q6C055 + adenosine 3',5'-bismonophosphate + H2O -> AMP + phosphate in the cytoplasm. 3',5'-bisphosphate nucleotidase (EC 3.1.3.7), encoded by YALI0F27665g. PMID 7809627. Reaction included due to orthology and bidirectional BLAST with S. cerevisiae gene, added by getModelFromHomology
- 0.169605 prot_Q6CDI5 [cytoplasm] + H+ [mitochondrion] + 2 pyruvate [mitochondrion] -> 2-acetyllactic acid [mitochondrion] + CO2 [mitochondrion]. acetolactate synthase (EC 2.2.1.6), encoded by YALI0C00253g. PMID 8972574. Reaction included due to orthology and bidirectional BLAST with S. cerevisiae gene, added by getModelFromHomology, manual curated grRules
- 1.2517 prot_Q6CAF8 [cytoplasm] + 2-acetyllactic acid [mitochondrion] + H+ [mitochondrion] + NADPH [mitochondrion] -> (R)-2,3-dihydroxy-3-methylbutanoate [mitochondrion] + NADP(+) [mitochondrion]. acetohydroxy acid isomeroreductase (EC 1.1.1.86), encoded by YALI0D03135g. PMID 8972574. Reaction included due to orthology and bidirectional BLAST with S. cerevisiae gene, added by getModelFromHomology
- 0.224285 prot_Q6CAY2 [cytoplasm] + (R)-2,3-dihydroxy-3-methylbutanoate [mitochondrion] -> 3-methyl-2-oxobutanoate [mitochondrion] + H2O [mitochondrion]. dihydroxy-acid dehydratase (2,3-dihydroxy-3-methylbutanoate) (EC 4.2.1.9), encoded by YALI0C23408g. PMID 14576278. Reaction included due to orthology and bidirectional BLAST with S. cerevisiae gene, added by getModelFromHomology
- 0.0731221 prot_Q6CCG2 [cytoplasm] + 0.169605 prot_Q6CDI5 [cytoplasm] + H+ [mitochondrion] + 2 pyruvate [mitochondrion] -> 2-acetyllactic acid [mitochondrion] + CO2 [mitochondrion]. acetolactate synthase (EC 2.2.1.6), encoded by YALI0C09636g and YALI0C00253g. PMID 8972574. Reaction included due to orthology and bidirectional BLAST with S. cerevisiae gene, added by getModelFromHomology, manual curated grRules
- 0.808164 prot_Q05493 [cytoplasm] + 3-oxooctadecanoyl-CoA [peroxisome] + CoA [peroxisome] -> acetyl-CoA [peroxisome] + palmitoyl-CoA [peroxisome]. acetyl-CoA C-acyltransferase (palmitoyl-CoA) (EC 2.3.1.16), encoded by YALI0E18568g. Reaction included due to orthology and bidirectional BLAST with S. cerevisiae gene, added by getModelFromHomology
- 0.0847937 prot_Q6C7I2 [cytoplasm] + acetyl-CoA [peroxisome] + H2O [peroxisome] + oxaloacetate [peroxisome] -> citrate [peroxisome] + CoA [peroxisome] + H+ [peroxisome]. citrate synthase, peroxisomal (EC 2.3.3.16), encoded by YALI0E00638g. PMID 10587442. Reaction included due to bidirectional BLAST with S. cerevisiae gene, added by getModelFromHomology
- 0.480388 prot_Q6C793 [cytoplasm] + acetyl-CoA [peroxisome] + H2O [peroxisome] + oxaloacetate [peroxisome] -> citrate [peroxisome] + CoA [peroxisome] + H+ [peroxisome]. citrate synthase, peroxisomal (EC 2.3.3.16), encoded by YALI0E02684g. PMID 10587442. Reaction included due to bidirectional BLAST with S. cerevisiae gene, added by getModelFromHomology
- 0.808164 prot_Q05493 [cytoplasm] + 3-oxohexacosanoyl-CoA [peroxisome] + CoA [peroxisome] -> acetyl-CoA [peroxisome] + tetracosanoyl-CoA [peroxisome]. acetyl-CoA C-acyltransferase (tetracosanoyl-CoA) (EC 2.3.1.16), encoded by YALI0E18568g. Reaction included due to orthology and bidirectional BLAST with S. cerevisiae gene, added by getModelFromHomology
- 0.808164 prot_Q05493 [cytoplasm] + 3-oxopalmitoyl-CoA [peroxisome] + CoA [peroxisome] -> acetyl-CoA [peroxisome] + myristoyl-CoA [peroxisome]. acetyl-CoA C-acyltransferase (myristoyl-CoA) (EC 2.3.1.16), encoded by YALI0E18568g. Reaction included due to orthology and bidirectional BLAST with S. cerevisiae gene, added by getModelFromHomology
- 0.808164 prot_Q05493 [cytoplasm] + 3-oxotetradecanoyl-CoA [peroxisome] + CoA [peroxisome] -> acetyl-CoA [peroxisome] + lauroyl-CoA [peroxisome]. acetyl-CoA C-acyltransferase (lauroyl-CoA) (EC 2.3.1.16), encoded by YALI0E18568g. Reaction included due to orthology and bidirectional BLAST with S. cerevisiae gene, added by getModelFromHomology
- 0.808164 prot_Q05493 [cytoplasm] + 3-oxodecanoyl-CoA [peroxisome] + CoA [peroxisome] -> acetyl-CoA [peroxisome] + octanoyl-CoA [peroxisome]. acetyl-CoA C-acyltransferase (octanoyl-CoA) (EC 2.3.1.16), encoded by YALI0E18568g. Reaction included due to orthology and bidirectional BLAST with S. cerevisiae gene, added by getModelFromHomology
- 0.808164 prot_Q05493 [cytoplasm] + 3-oxolauroyl-CoA [peroxisome] + CoA [peroxisome] -> acetyl-CoA [peroxisome] + decanoyl-CoA [peroxisome]. acetyl-CoA C-acyltransferase (decanoyl-CoA) (EC 2.3.1.16), encoded by YALI0E18568g. Reaction included due to orthology and bidirectional BLAST with S. cerevisiae gene, added by getModelFromHomology
- 0.00213856 prot_Q6C2Q5 [cytoplasm] + acetate [nucleus] + ATP [nucleus] + CoA [nucleus] -> acetyl-CoA [nucleus] + AMP [nucleus] + diphosphate [nucleus]. acetyl-CoA synthetase nuclear (EC 6.2.1.1), encoded by YALI0F05962g. PMID 16857587. Reaction included due to bidirectional BLAST with S. cerevisiae gene, added by getModelFromHomology
- 21.8067 prot_Q12726 [cytoplasm] + 2-oxoglutarate [nucleus] + acetyl-CoA [nucleus] + H2O [nucleus] -> CoA [nucleus] + H+ [nucleus] + homocitrate [nucleus]. homocitrate synthase (EC 2.3.3.14), encoded by YALI0F31075g. Reaction included due to orthology and bidirectional BLAST with S. cerevisiae gene, added by getModelFromHomology
- 0.0590196 prot_Q6C690 + AMP + H+ + H2O -> ammonium + IMP in the cytoplasm. adenosine monophosphate deaminase (EC 3.5.4.6), encoded by YALI0E11495g. Reaction included due to orthology and bidirectional BLAST with S. cerevisiae gene, added by getModelFromHomology
- 0.00872307 prot_Q6CG57 + AMP + ATP -> 2 ADP in the cytoplasm. adenylate kinase (EC 2.7.4.3), encoded by YALI0B00704g. Reaction included due to bidirectional BLAST with S. cerevisiae gene, added by getModelFromHomology
- 0.0605176 prot_Q6C0A1 [cytoplasm] + AMP [mitochondrion] + ATP [mitochondrion] -> 2 ADP [mitochondrion]. adenylate kinase (EC 2.7.4.10), encoded by YALI0F26521g. Reaction included due to orthology and bidirectional BLAST with S. cerevisiae gene, added by getModelFromHomology
- 0.0605176 prot_Q6C0A1 [cytoplasm] + AMP [mitochondrion] + GTP [mitochondrion] -> ADP [mitochondrion] + GDP [mitochondrion]. adenylate kinase (GTP) (EC 2.7.4.10), encoded by YALI0F26521g. Reaction included due to orthology and bidirectional BLAST with S. cerevisiae gene, added by getModelFromHomology
- 0.0605176 prot_Q6C0A1 [cytoplasm] + ADP [mitochondrion] + GDP [mitochondrion] -> AMP [mitochondrion] + GTP [mitochondrion]. adenylate kinase (GTP) (reversible) (EC 2.7.4.10), encoded by YALI0F26521g. Reaction included due to orthology and bidirectional BLAST with S. cerevisiae gene, added by getModelFromHomology
- 0.00293571 prot_Q6CGX5 [cytoplasm] + acetaldehyde [mitochondrion] + H+ [mitochondrion] + NADH [mitochondrion] -> ethanol [mitochondrion] + NAD [mitochondrion]. mitochondrial alcohol dehydrogenase (EC 1.1.1.1), encoded by YALI0A15147g. PMID 12499363. Reaction included due to orthology with S. cerevisiae gene, added by getModelFromHomology
- 0.00294087 prot_Q6CGT5 [cytoplasm] + acetaldehyde [mitochondrion] + H+ [mitochondrion] + NADH [mitochondrion] -> ethanol [mitochondrion] + NAD [mitochondrion]. mitochondrial alcohol dehydrogenase (EC 1.1.1.1), encoded by YALI0A16379g. PMID 12499363. Reaction included due to orthology with S. cerevisiae gene, added by getModelFromHomology
- 0.00294667 prot_Q6C7T0 [cytoplasm] + acetaldehyde [mitochondrion] + H+ [mitochondrion] + NADH [mitochondrion] -> ethanol [mitochondrion] + NAD [mitochondrion]. mitochondrial alcohol dehydrogenase (EC 1.1.1.1), encoded by YALI0D25630g. PMID 12499363. Reaction included due to orthology with S. cerevisiae gene, added by getModelFromHomology
- 0.00298048 prot_Q6C6P0 [cytoplasm] + acetaldehyde [mitochondrion] + H+ [mitochondrion] + NADH [mitochondrion] -> ethanol [mitochondrion] + NAD [mitochondrion]. mitochondrial alcohol dehydrogenase (EC 1.1.1.1), encoded by YALI0E07766g. PMID 12499363. Reaction included due to orthology with S. cerevisiae gene, added by getModelFromHomology
- 0.00296151 prot_F2Z678 [cytoplasm] + acetaldehyde [mitochondrion] + H+ [mitochondrion] + NADH [mitochondrion] -> ethanol [mitochondrion] + NAD [mitochondrion]. mitochondrial alcohol dehydrogenase (EC 1.1.1.1), encoded by YALI0E17787g. PMID 12499363. Reaction included due to orthology with S. cerevisiae gene, added by getModelFromHomology
- 0.00624241 prot_Q6CGX5 [cytoplasm] + 2-methylbutanal [mitochondrion] + H+ [mitochondrion] + NADH [mitochondrion] -> 2-methylbutanol [mitochondrion] + NAD [mitochondrion]. aldehyde dehydrogenase (2-methylbutanol, NAD) (EC 1.1.1.1), encoded by YALI0A15147g. PMID 12499363. Reaction included due to orthology with S. cerevisiae gene, added by getModelFromHomology
- 0.00625338 prot_Q6CGT5 [cytoplasm] + 2-methylbutanal [mitochondrion] + H+ [mitochondrion] + NADH [mitochondrion] -> 2-methylbutanol [mitochondrion] + NAD [mitochondrion]. aldehyde dehydrogenase (2-methylbutanol, NAD) (EC 1.1.1.1), encoded by YALI0A16379g. PMID 12499363. Reaction included due to orthology with S. cerevisiae gene, added by getModelFromHomology
- 0.00626569 prot_Q6C7T0 [cytoplasm] + 2-methylbutanal [mitochondrion] + H+ [mitochondrion] + NADH [mitochondrion] -> 2-methylbutanol [mitochondrion] + NAD [mitochondrion]. aldehyde dehydrogenase (2-methylbutanol, NAD) (EC 1.1.1.1), encoded by YALI0D25630g. PMID 12499363. Reaction included due to orthology with S. cerevisiae gene, added by getModelFromHomology
- 0.00633759 prot_Q6C6P0 [cytoplasm] + 2-methylbutanal [mitochondrion] + H+ [mitochondrion] + NADH [mitochondrion] -> 2-methylbutanol [mitochondrion] + NAD [mitochondrion]. aldehyde dehydrogenase (2-methylbutanol, NAD) (EC 1.1.1.1), encoded by YALI0E07766g. PMID 12499363. Reaction included due to orthology with S. cerevisiae gene, added by getModelFromHomology
- 0.00629725 prot_F2Z678 [cytoplasm] + 2-methylbutanal [mitochondrion] + H+ [mitochondrion] + NADH [mitochondrion] -> 2-methylbutanol [mitochondrion] + NAD [mitochondrion]. aldehyde dehydrogenase (2-methylbutanol, NAD) (EC 1.1.1.1), encoded by YALI0E17787g. PMID 12499363. Reaction included due to orthology with S. cerevisiae gene, added by getModelFromHomology
- 0.00624241 prot_Q6CGX5 + H+ + NADH + phenylacetaldehyde -> 2-phenylethanol + NAD in the cytoplasm. aldehyde dehydrogenase (2-phenylethanol, NAD) (EC 1.1.1.-, 1.1.1.1, 1.1.1.284), encoded by YALI0A15147g. PMID 12702265. Reaction included due to orthology with S. cerevisiae gene, added by getModelFromHomology
- 0.00625338 prot_Q6CGT5 + H+ + NADH + phenylacetaldehyde -> 2-phenylethanol + NAD in the cytoplasm. aldehyde dehydrogenase (2-phenylethanol, NAD) (EC 1.1.1.-, 1.1.1.1, 1.1.1.284), encoded by YALI0A16379g. PMID 12702265. Reaction included due to orthology with S. cerevisiae gene, added by getModelFromHomology
- 0.00626569 prot_Q6C7T0 + H+ + NADH + phenylacetaldehyde -> 2-phenylethanol + NAD in the cytoplasm. aldehyde dehydrogenase (2-phenylethanol, NAD) (EC 1.1.1.-, 1.1.1.1, 1.1.1.284), encoded by YALI0D25630g. PMID 12702265. Reaction included due to orthology with S. cerevisiae gene, added by getModelFromHomology
- 0.00633759 prot_Q6C6P0 + H+ + NADH + phenylacetaldehyde -> 2-phenylethanol + NAD in the cytoplasm. aldehyde dehydrogenase (2-phenylethanol, NAD) (EC 1.1.1.-, 1.1.1.1, 1.1.1.284), encoded by YALI0E07766g. PMID 12702265. Reaction included due to orthology with S. cerevisiae gene, added by getModelFromHomology
- 0.00629725 prot_F2Z678 + H+ + NADH + phenylacetaldehyde -> 2-phenylethanol + NAD in the cytoplasm. aldehyde dehydrogenase (2-phenylethanol, NAD) (EC 1.1.1.-, 1.1.1.1, 1.1.1.284), encoded by YALI0E17787g. PMID 12702265. Reaction included due to orthology with S. cerevisiae gene, added by getModelFromHomology
- 0.32533 prot_Q6C297 + H+ + NADH + phenylacetaldehyde -> 2-phenylethanol + NAD in the cytoplasm. aldehyde dehydrogenase (2-phenylethanol, NAD) (EC 1.1.1.-, 1.1.1.1, 1.1.1.284), encoded by YALI0F09603g. PMID 12702265. Reaction included due to orthology with S. cerevisiae gene, added by getModelFromHomology
- 0.00624241 prot_Q6CGX5 [cytoplasm] + H+ [mitochondrion] + NADH [mitochondrion] + phenylacetaldehyde [mitochondrion] -> 2-phenylethanol [mitochondrion] + NAD [mitochondrion]. aldehyde dehydrogenase (2-phenylethanol, NAD) (EC 1.1.1.1), encoded by YALI0A15147g. PMID 12499363. Reaction included due to orthology with S. cerevisiae gene, added by getModelFromHomology
- 0.00625338 prot_Q6CGT5 [cytoplasm] + H+ [mitochondrion] + NADH [mitochondrion] + phenylacetaldehyde [mitochondrion] -> 2-phenylethanol [mitochondrion] + NAD [mitochondrion]. aldehyde dehydrogenase (2-phenylethanol, NAD) (EC 1.1.1.1), encoded by YALI0A16379g. PMID 12499363. Reaction included due to orthology with S. cerevisiae gene, added by getModelFromHomology
- 0.00626569 prot_Q6C7T0 [cytoplasm] + H+ [mitochondrion] + NADH [mitochondrion] + phenylacetaldehyde [mitochondrion] -> 2-phenylethanol [mitochondrion] + NAD [mitochondrion]. aldehyde dehydrogenase (2-phenylethanol, NAD) (EC 1.1.1.1), encoded by YALI0D25630g. PMID 12499363. Reaction included due to orthology with S. cerevisiae gene, added by getModelFromHomology
- 0.00633759 prot_Q6C6P0 [cytoplasm] + H+ [mitochondrion] + NADH [mitochondrion] + phenylacetaldehyde [mitochondrion] -> 2-phenylethanol [mitochondrion] + NAD [mitochondrion]. aldehyde dehydrogenase (2-phenylethanol, NAD) (EC 1.1.1.1), encoded by YALI0E07766g. PMID 12499363. Reaction included due to orthology with S. cerevisiae gene, added by getModelFromHomology
- 0.00629725 prot_F2Z678 [cytoplasm] + H+ [mitochondrion] + NADH [mitochondrion] + phenylacetaldehyde [mitochondrion] -> 2-phenylethanol [mitochondrion] + NAD [mitochondrion]. aldehyde dehydrogenase (2-phenylethanol, NAD) (EC 1.1.1.1), encoded by YALI0E17787g. PMID 12499363. Reaction included due to orthology with S. cerevisiae gene, added by getModelFromHomology
- 0.0616875 prot_Q6CD79 [cytoplasm] + acetaldehyde [mitochondrion] + H2O [mitochondrion] + NAD [mitochondrion] -> acetate [mitochondrion] + 2 H+ [mitochondrion] + NADH [mitochondrion]. aldehyde dehydrogenase (acetylaldehyde, NAD) (EC 1.2.1.5), encoded by YALI0C03025g. PMID 15256563. Reaction included due to orthology with S. cerevisiae gene, added by getModelFromHomology
- 0.0615799 prot_Q6C9V7 [cytoplasm] + acetaldehyde [mitochondrion] + H2O [mitochondrion] + NAD [mitochondrion] -> acetate [mitochondrion] + 2 H+ [mitochondrion] + NADH [mitochondrion]. aldehyde dehydrogenase (acetylaldehyde, NAD) (EC 1.2.1.5), encoded by YALI0D07942g. PMID 15256563. Reaction included due to orthology with S. cerevisiae gene, added by getModelFromHomology
- 0.0654201 prot_Q6C7J6 [cytoplasm] + acetaldehyde [mitochondrion] + H2O [mitochondrion] + NAD [mitochondrion] -> acetate [mitochondrion] + 2 H+ [mitochondrion] + NADH [mitochondrion]. aldehyde dehydrogenase (acetylaldehyde, NAD) (EC 1.2.1.5), encoded by YALI0E00264g. PMID 15256563. Reaction included due to orthology with S. cerevisiae gene, added by getModelFromHomology
- 0.0649028 prot_Q6C2W9 [cytoplasm] + acetaldehyde [mitochondrion] + H2O [mitochondrion] + NAD [mitochondrion] -> acetate [mitochondrion] + 2 H+ [mitochondrion] + NADH [mitochondrion]. aldehyde dehydrogenase (acetylaldehyde, NAD) (EC 1.2.1.5), encoded by YALI0F04444g. PMID 15256563. Reaction included due to orthology with S. cerevisiae gene, added by getModelFromHomology
- 0.0616875 prot_Q6CD79 [cytoplasm] + H2O [mitochondrion] + indol-3-ylacetaldehyde [mitochondrion] + NAD [mitochondrion] -> 2 H+ [mitochondrion] + indole-3-acetate [mitochondrion] + NADH [mitochondrion]. aldehyde dehydrogenase (indole-3-acetaldehyde, NAD) (EC 1.2.1.5), encoded by YALI0C03025g. Reaction included due to orthology with S. cerevisiae gene, added by getModelFromHomology
- 0.0615799 prot_Q6C9V7 [cytoplasm] + H2O [mitochondrion] + indol-3-ylacetaldehyde [mitochondrion] + NAD [mitochondrion] -> 2 H+ [mitochondrion] + indole-3-acetate [mitochondrion] + NADH [mitochondrion]. aldehyde dehydrogenase (indole-3-acetaldehyde, NAD) (EC 1.2.1.5), encoded by YALI0D07942g. Reaction included due to orthology with S. cerevisiae gene, added by getModelFromHomology
- 0.0654201 prot_Q6C7J6 [cytoplasm] + H2O [mitochondrion] + indol-3-ylacetaldehyde [mitochondrion] + NAD [mitochondrion] -> 2 H+ [mitochondrion] + indole-3-acetate [mitochondrion] + NADH [mitochondrion]. aldehyde dehydrogenase (indole-3-acetaldehyde, NAD) (EC 1.2.1.5), encoded by YALI0E00264g. Reaction included due to orthology with S. cerevisiae gene, added by getModelFromHomology
- 0.0649028 prot_Q6C2W9 [cytoplasm] + H2O [mitochondrion] + indol-3-ylacetaldehyde [mitochondrion] + NAD [mitochondrion] -> 2 H+ [mitochondrion] + indole-3-acetate [mitochondrion] + NADH [mitochondrion]. aldehyde dehydrogenase (indole-3-acetaldehyde, NAD) (EC 1.2.1.5), encoded by YALI0F04444g. Reaction included due to orthology with S. cerevisiae gene, added by getModelFromHomology
- 0.00624241 prot_Q6CGX5 [cytoplasm] + 3-methylbutanal [mitochondrion] + H+ [mitochondrion] + NADH [mitochondrion] -> isoamylol [mitochondrion] + NAD [mitochondrion]. aldehyde dehydrogenase (isoamyl alcohol, NAD) (EC 1.1.1.1), encoded by YALI0A15147g. PMID 12499363. Reaction included due to orthology with S. cerevisiae gene, added by getModelFromHomology
- 0.00625338 prot_Q6CGT5 [cytoplasm] + 3-methylbutanal [mitochondrion] + H+ [mitochondrion] + NADH [mitochondrion] -> isoamylol [mitochondrion] + NAD [mitochondrion]. aldehyde dehydrogenase (isoamyl alcohol, NAD) (EC 1.1.1.1), encoded by YALI0A16379g. PMID 12499363. Reaction included due to orthology with S. cerevisiae gene, added by getModelFromHomology
- 0.00626569 prot_Q6C7T0 [cytoplasm] + 3-methylbutanal [mitochondrion] + H+ [mitochondrion] + NADH [mitochondrion] -> isoamylol [mitochondrion] + NAD [mitochondrion]. aldehyde dehydrogenase (isoamyl alcohol, NAD) (EC 1.1.1.1), encoded by YALI0D25630g. PMID 12499363. Reaction included due to orthology with S. cerevisiae gene, added by getModelFromHomology
- 0.00633759 prot_Q6C6P0 [cytoplasm] + 3-methylbutanal [mitochondrion] + H+ [mitochondrion] + NADH [mitochondrion] -> isoamylol [mitochondrion] + NAD [mitochondrion]. aldehyde dehydrogenase (isoamyl alcohol, NAD) (EC 1.1.1.1), encoded by YALI0E07766g. PMID 12499363. Reaction included due to orthology with S. cerevisiae gene, added by getModelFromHomology
- 0.00629725 prot_F2Z678 [cytoplasm] + 3-methylbutanal [mitochondrion] + H+ [mitochondrion] + NADH [mitochondrion] -> isoamylol [mitochondrion] + NAD [mitochondrion]. aldehyde dehydrogenase (isoamyl alcohol, NAD) (EC 1.1.1.1), encoded by YALI0E17787g. PMID 12499363. Reaction included due to orthology with S. cerevisiae gene, added by getModelFromHomology
- 0.00624241 prot_Q6CGX5 [cytoplasm] + H+ [mitochondrion] + isobutyraldehyde [mitochondrion] + NADH [mitochondrion] -> isobutanol [mitochondrion] + NAD [mitochondrion]. aldehyde dehydrogenase (isobutyl alcohol, NAD) (EC 1.1.1.1), encoded by YALI0A15147g. PMID 12499363. Reaction included due to orthology with S. cerevisiae gene, added by getModelFromHomology
- 0.00625338 prot_Q6CGT5 [cytoplasm] + H+ [mitochondrion] + isobutyraldehyde [mitochondrion] + NADH [mitochondrion] -> isobutanol [mitochondrion] + NAD [mitochondrion]. aldehyde dehydrogenase (isobutyl alcohol, NAD) (EC 1.1.1.1), encoded by YALI0A16379g. PMID 12499363. Reaction included due to orthology with S. cerevisiae gene, added by getModelFromHomology
- 0.00626569 prot_Q6C7T0 [cytoplasm] + H+ [mitochondrion] + isobutyraldehyde [mitochondrion] + NADH [mitochondrion] -> isobutanol [mitochondrion] + NAD [mitochondrion]. aldehyde dehydrogenase (isobutyl alcohol, NAD) (EC 1.1.1.1), encoded by YALI0D25630g. PMID 12499363. Reaction included due to orthology with S. cerevisiae gene, added by getModelFromHomology
- 0.00633759 prot_Q6C6P0 [cytoplasm] + H+ [mitochondrion] + isobutyraldehyde [mitochondrion] + NADH [mitochondrion] -> isobutanol [mitochondrion] + NAD [mitochondrion]. aldehyde dehydrogenase (isobutyl alcohol, NAD) (EC 1.1.1.1), encoded by YALI0E07766g. PMID 12499363. Reaction included due to orthology with S. cerevisiae gene, added by getModelFromHomology
- 0.00629725 prot_F2Z678 [cytoplasm] + H+ [mitochondrion] + isobutyraldehyde [mitochondrion] + NADH [mitochondrion] -> isobutanol [mitochondrion] + NAD [mitochondrion]. aldehyde dehydrogenase (isobutyl alcohol, NAD) (EC 1.1.1.1), encoded by YALI0E17787g. PMID 12499363. Reaction included due to orthology with S. cerevisiae gene, added by getModelFromHomology
- 0.00624241 prot_Q6CGX5 [cytoplasm] + H+ [mitochondrion] + indol-3-ylacetaldehyde [mitochondrion] + NADH [mitochondrion] -> NAD [mitochondrion] + tryptophol [mitochondrion]. aldehyde dehydrogenase (tryptophol, NAD) (EC 1.1.1.1), encoded by YALI0A15147g. PMID 12499363. Reaction included due to orthology with S. cerevisiae gene, added by getModelFromHomology
- 0.00625338 prot_Q6CGT5 [cytoplasm] + H+ [mitochondrion] + indol-3-ylacetaldehyde [mitochondrion] + NADH [mitochondrion] -> NAD [mitochondrion] + tryptophol [mitochondrion]. aldehyde dehydrogenase (tryptophol, NAD) (EC 1.1.1.1), encoded by YALI0A16379g. PMID 12499363. Reaction included due to orthology with S. cerevisiae gene, added by getModelFromHomology
- 0.00626569 prot_Q6C7T0 [cytoplasm] + H+ [mitochondrion] + indol-3-ylacetaldehyde [mitochondrion] + NADH [mitochondrion] -> NAD [mitochondrion] + tryptophol [mitochondrion]. aldehyde dehydrogenase (tryptophol, NAD) (EC 1.1.1.1), encoded by YALI0D25630g. PMID 12499363. Reaction included due to orthology with S. cerevisiae gene, added by getModelFromHomology
- 0.00633759 prot_Q6C6P0 [cytoplasm] + H+ [mitochondrion] + indol-3-ylacetaldehyde [mitochondrion] + NADH [mitochondrion] -> NAD [mitochondrion] + tryptophol [mitochondrion]. aldehyde dehydrogenase (tryptophol, NAD) (EC 1.1.1.1), encoded by YALI0E07766g. PMID 12499363. Reaction included due to orthology with S. cerevisiae gene, added by getModelFromHomology
- 0.00629725 prot_F2Z678 [cytoplasm] + H+ [mitochondrion] + indol-3-ylacetaldehyde [mitochondrion] + NADH [mitochondrion] -> NAD [mitochondrion] + tryptophol [mitochondrion]. aldehyde dehydrogenase (tryptophol, NAD) (EC 1.1.1.1), encoded by YALI0E17787g. PMID 12499363. Reaction included due to orthology with S. cerevisiae gene, added by getModelFromHomology
- 0.0616875 prot_Q6CD79 [cytoplasm] + 4-aminobutanal [mitochondrion] + H2O [mitochondrion] + NAD [mitochondrion] -> gamma-aminobutyrate [mitochondrion] + 2 H+ [mitochondrion] + NADH [mitochondrion]. Aminobutyraldehyde dehydrogenase (EC 1.2.1.5), encoded by YALI0C03025g.
- 0.0615799 prot_Q6C9V7 [cytoplasm] + 4-aminobutanal [mitochondrion] + H2O [mitochondrion] + NAD [mitochondrion] -> gamma-aminobutyrate [mitochondrion] + 2 H+ [mitochondrion] + NADH [mitochondrion]. Aminobutyraldehyde dehydrogenase (EC 1.2.1.5), encoded by YALI0D07942g.
- 0.0654201 prot_Q6C7J6 [cytoplasm] + 4-aminobutanal [mitochondrion] + H2O [mitochondrion] + NAD [mitochondrion] -> gamma-aminobutyrate [mitochondrion] + 2 H+ [mitochondrion] + NADH [mitochondrion]. Aminobutyraldehyde dehydrogenase (EC 1.2.1.5), encoded by YALI0E00264g.
- 0.0649028 prot_Q6C2W9 [cytoplasm] + 4-aminobutanal [mitochondrion] + H2O [mitochondrion] + NAD [mitochondrion] -> gamma-aminobutyrate [mitochondrion] + 2 H+ [mitochondrion] + NADH [mitochondrion]. Aminobutyraldehyde dehydrogenase (EC 1.2.1.5), encoded by YALI0F04444g.
- 22.1123 prot_Q6C8J1 [cytoplasm] + ergosta-5,7,22,24(28)-tetraen-3beta-ol [endoplasmic reticulum] + H+ [endoplasmic reticulum] + NADPH [endoplasmic reticulum] -> ergosterol [endoplasmic reticulum] + NADP(+) [endoplasmic reticulum]. C-s24 sterol reductase (EC 1.3.1.71), encoded by YALI0D19206g. Reaction included due to orthology and bidirectional BLAST with S. cerevisiae gene, added by getModelFromHomology
- 1.97438e-05 prot_Q6C3J7 + 2 hydrogen peroxide -> 2 H2O + oxygen in the cytoplasm. catalase (EC 1.11.1.6), encoded by YALI0E34265g. PMID 3536508.
- 1.95729e-05 prot_Q6C3H7 + 2 hydrogen peroxide -> 2 H2O + oxygen in the cytoplasm. catalase (EC 1.11.1.6), encoded by YALI0E34749g. PMID 3536508.
- 1.82422e-05 prot_Q6BZT7 + 2 hydrogen peroxide -> 2 H2O + oxygen in the cytoplasm. catalase (EC 1.11.1.6), encoded by YALI0F30987g. PMID 3536508.